A KEGG organism pathway
Organism: Psychrobacter sp. P11G5 (Prokaryotes > Bacteria > other Gammaproteobacteria > Psychrobacter)
Projected from a reference pathway through KEGG orthologs, so not all of it need apply to this organism.

Reactions
* L-Asparagine => L-Aspartate. L-Asparagine + H2O <=> L-Aspartate + Ammonia (R00485, EC 3.5.1.1). Catalysed by L-asparaginase: AK825_09060.
* 3-Cyano-L-alanine => gamma-Glutamyl-beta-cyanoalanine. 3-Cyano-L-alanine + L-Glutamate <=> gamma-Glutamyl-beta-cyanoalanine + H2O (R03970, EC 2.3.2.2). Catalysed by gamma-glutamyltranspeptidase / glutathione hydrolase: ggt (AK825_06790).
* 3-Aminopropiononitrile => gamma-Glutamyl-beta-aminopropiononitrile. 3-Aminopropiononitrile + L-Glutamate <=> gamma-Glutamyl-beta-aminopropiononitrile + H2O (R03971, EC 2.3.2.2). Catalysed by gamma-glutamyltranspeptidase / glutathione hydrolase: ggt.
* Glycine <=> L-Serine. 5,10-Methylenetetrahydrofolate + Glycine + H2O <=> Tetrahydrofolate + L-Serine (R00945, EC 2.1.2.1). Catalysed by glycine hydroxymethyltransferase: glyA (AK825_01840).

Name of this pathway: Cyanoamino acid metabolism - Psychrobacter sp. P11G5
KEGG pathway psyg00460
Class: Metabolism > Metabolism of other amino acids
